Tryptophan metabolism - Methylobacterium sp. XJLW
KEGG pathway metx00380
Organism: Methylobacterium sp. XJLW (Prokaryotes > Bacteria > Alphaproteobacteria > Methylobacterium)
The steps and any description are KEGG's general ones. This genome's genes are matched to them by orthology.
Only part of this genome's gene assignments is listed here.
Class: Metabolism > Amino acid metabolism

[Reactions]
  L-Formylkynurenine => L-Kynurenine. L-Formylkynurenine + H2O <=> Formate + L-Kynurenine (R01959, EC 3.5.1.9). Catalysed by arylformamidase: A3862_15185.
  3-Hydroxyanthranilate => Cinnavalininate. 2 3-Hydroxyanthranilate + 4 Oxygen <=> Cinnavalininate + 2 Superoxide + 2 Hydrogen peroxide + 2 H+ (R02670, EC 1.11.1.6). Catalysed by catalase: A3862_21490, A3862_27765.
  Indole-3-acetaldehyde => Indole-3-acetate. Indole-3-acetaldehyde + NAD+ + H2O <=> Indole-3-acetate + NADH + H+ (R02678, EC 1.2.1.3). Catalysed by aldehyde dehydrogenase (NAD+): A3862_07665.
  (Indol-3-yl)acetamide => Indole-3-acetate. (Indol-3-yl)acetamide + H2O <=> Indole-3-acetate + Ammonia (R03096, EC 3.5.1.4). Catalysed by amidase: A3862_04095, A3862_26100.
  3-Indoleacetonitrile => Indole-3-acetate. 3-Indoleacetonitrile + 2 H2O <=> Indole-3-acetate + Ammonia (R03093, EC 3.5.5.1). Catalysed by nitrilase: A3862_15380.
  3-Indoleacetonitrile => (Indol-3-yl)acetamide. (Indol-3-yl)acetamide <=> 3-Indoleacetonitrile + H2O (R04020, EC 4.2.1.84). Catalysed by nitrile hydratase subunit beta: A3862_26050.
  Formylanthranilate => Anthranilate. Formylanthranilate + H2O <=> Formate + Anthranilate (R00988, EC 3.5.1.9). Catalysed by arylformamidase: A3862_15185.
  3-Hydroxykynurenamine => 4,8-Dihydroxyquinoline. 3-Hydroxykynurenamine + Oxygen <=> 4,8-Dihydroxyquinoline + Ammonia + Hydrogen peroxide (R04907, EC 1.4.3.4). Catalysed by monoamine oxidase: A3862_04790, A3862_26630.
  2-Oxoadipate => Glutaryl-CoA. 2-Oxoadipate + CoA + NAD+ <=> Glutaryl-CoA + CO2 + NADH + H+ (R01933, EC 1.2.1.-). Catalysed by dihydrolipoyl dehydrogenase: A3862_02640, A3862_12865, A3862_25610, A3862_25945; 2-oxoglutarate dehydrogenase E2 component (dihydrolipoamide succinyltransferase): A3862_25955.
  Crotonoyl-CoA => (S)-3-Hydroxybutanoyl-CoA. (S)-3-Hydroxybutanoyl-CoA <=> Crotonoyl-CoA + H2O (R03026, EC 4.2.1.17). Catalysed by enoyl-CoA hydratase: A3862_12530; 3-hydroxyacyl-CoA dehydrogenase / enoyl-CoA hydratase / 3-hydroxybutyryl-CoA epimerase: A3862_02210.
  (S)-3-Hydroxybutanoyl-CoA => Acetoacetyl-CoA. (S)-3-Hydroxybutanoyl-CoA + NAD+ <=> Acetoacetyl-CoA + NADH + H+ (R01975, EC 1.1.1.35). Catalysed by 3-hydroxyacyl-CoA dehydrogenase / enoyl-CoA hydratase / 3-hydroxybutyryl-CoA epimerase: A3862_02210.
  Acetoacetyl-CoA => Acetyl-CoA. 2 Acetyl-CoA <=> CoA + Acetoacetyl-CoA (R00238, EC 2.3.1.9). Catalysed by acetyl-CoA C-acetyltransferase: A3862_02225, A3862_05550, A3862_09135, A3862_25280, A3862_27095.
  5-Hydroxy-N-formylkynurenine => 5-Hydroxykynurenine. 5-Hydroxy-N-formylkynurenine + H2O <=> 5-Hydroxykynurenine + Formate (R04911, EC 3.5.1.9). Catalysed by arylformamidase: A3862_15185.
  5-Hydroxykynurenamine => 4,6-Dihydroxyquinoline. 5-Hydroxykynurenamine + H2O + Oxygen <=> 4,6-Dihydroxyquinoline + Ammonia + Hydrogen peroxide + H2O (R04908, EC 1.4.3.4). Catalysed by monoamine oxidase: A3862_04790, A3862_26630.
  Serotonin => 5-Hydroxyindoleacetaldehyde. Serotonin + H2O + Oxygen <=> 5-Hydroxyindoleacetaldehyde + Ammonia + Hydrogen peroxide (R02908, EC 1.4.3.4). Catalysed by monoamine oxidase: A3862_04790, A3862_26630.
  5-Hydroxyindoleacetaldehyde => 5-Hydroxyindoleacetate. 5-Hydroxyindoleacetaldehyde + NAD+ + H2O <=> 5-Hydroxyindoleacetate + H+ + NADH (R04903, EC 1.2.1.3). Catalysed by aldehyde dehydrogenase (NAD+): A3862_07665.
  Tryptamine => Indole-3-acetaldehyde. Tryptamine + H2O + Oxygen <=> Indole-3-acetaldehyde + Ammonia + Hydrogen peroxide (R02173, EC 1.4.3.4). Catalysed by monoamine oxidase: A3862_04790, A3862_26630.
